Tetrahydrobiopterin metabolism in Helicobacter pylori Hp H 1
Subsystem of AGORA2 Helicobacter pylori Hp H 1, a genome-scale metabolic model of Helicobacter pylori Hp H 1, version 2.01. It holds 3 reactions and 3 genes.
Reactions are grouped by the subsystem they have in other AGORA2 strains.

- 6,7-dihydrobiopterin + H+ + NADH -> NAD+ + 5,6,7,8-tetrahydrobiopterin in the cytoplasm. 6, 7-Dihydropteridine Reductase (EC 1.5.1.34), encoded by HPHPH1_RS07260 or HPHPH1_RS05780. MetaNetX MNXR97436.
- GTP + H2O -> 7,8-dihydroneopterin 3-triphosphate(4-) + Formate + H+ in the cytoplasm. GTP Cyclohydrolase I (EC 3.5.4.16), encoded by 992058.3.985_1.peg. Rhea 17476; KEGG R00424; MetaNetX MNXR100453.
- 6,7-dihydrobiopterin + H+ + NADPH -> NADP+ + 5,6,7,8-tetrahydrobiopterin in the cytoplasm. NADPH:6, 7-Dihydropteridine Oxidoreductase Ec:1.5.1.34, encoded by HPHPH1_RS07260 or HPHPH1_RS05780. MetaNetX MNXR105334.